One subsystem of AGORA2 Bdellovibrio bacteriovorus HD100, a genome-scale metabolic model of Bdellovibrio bacteriovorus HD100, version 2.01: 5 reactions and 3 genes.

- H2O + Lactose => D-Galactose + D-glucose in the cytosol. b-galactosidase (EC 3.2.1.23), encoded by BD_RS15500. MetaNetX MNXR93705.
- ATP + D-Galactose => ADP + D-galactopyranose 1-phosphate + H+ in the cytosol. Galactokinase (EC 2.7.1.6), no gene assigned. MetaNetX MNXR32659.
- D-galactopyranose 1-phosphate + UDPglucose <=> D-Glucose 1-phosphate + UDP-D-galactose(2-) in the cytosol. UDPglucose-Hexose-1-Phosphate Uridylyltransferase (EC 2.7.7.12), no gene assigned. KEGG R00955; MetaNetX MNXR105090.
- D-Glucose 1-phosphate + H+ + UTP <=> Diphosphate + UDPglucose in the cytosol. UTP-Glucose-1-Phosphate Uridylyltransferase (EC 2.7.7.9), encoded by galU. MetaNetX MNXR69105.
- UDPglucose <=> UDP-D-galactose(2-) in the cytosol. UDPglucose 4-Epimerase (EC 5.1.3.2), encoded by BD_RS07730. KEGG R00291; MetaNetX MNXR105057.

Genes: galU, BD_RS15500, BD_RS07730

Subsystem: Galactose metabolism